Pathway: Biosynthesis of secondary metabolites - Massilia sp. WG5 (part 1 of 3)
KEGG pathway masw01110
Organism: Massilia sp. WG5 (Prokaryotes > Bacteria > Betaproteobacteria > Massilia)
Derived from the reference map by orthology, which does not show that the pathway is active here.
Class: Pathway map

## Valine/isoleucine biosynthesis, pyruvate => valine / 2-oxobutanoate => isoleucine (module M00019, complete in this genome)
1) Pyruvate <=> (S)-2-Acetolactate. (S)-2-Acetolactate + CO2 <=> 2 Pyruvate (R00226, EC 2.2.1.6). Catalysed by acetolactate synthase I/II/III large subunit: AM586_05690, AM586_20110; acetolactate synthase I/III small subunit: AM586_20105.
2) (S)-2-Acetolactate <=> 3-Hydroxy-3-methyl-2-oxobutanoic acid (R05071, EC 1.1.1.86). Catalysed by ketol-acid reductoisomerase: AM586_20100.
3) 3-Hydroxy-3-methyl-2-oxobutanoic acid <=> (R)-2,3-Dihydroxy-3-methylbutanoate. (R)-2,3-Dihydroxy-3-methylbutanoate + NADP+ <=> 3-Hydroxy-3-methyl-2-oxobutanoic acid + NADPH + H+ (R04440, EC 1.1.1.86). Catalysed by ketol-acid reductoisomerase: AM586_20100.
Alternative to steps 2-3: (S)-2-Acetolactate => (R)-2,3-Dihydroxy-3-methylbutanoate. (R)-2,3-Dihydroxy-3-methylbutanoate + NADP+ <=> (S)-2-Acetolactate + NADPH + H+ (R04439, EC 1.1.1.86). Catalysed by ketol-acid reductoisomerase: AM586_20100.
4) (R)-2,3-Dihydroxy-3-methylbutanoate <=> 3-Methyl-2-oxobutanoic acid. (R)-2,3-Dihydroxy-3-methylbutanoate <=> 3-Methyl-2-oxobutanoic acid + H2O (R04441, EC 4.2.1.9). Catalysed by dihydroxy-acid dehydratase: AM586_22935.
5) 3-Methyl-2-oxobutanoic acid <=> L-Valine. L-Valine + 2-Oxoglutarate <=> 3-Methyl-2-oxobutanoic acid + L-Glutamate (R01214, EC 2.6.1.42). Catalysed by branched-chain amino acid aminotransferase: AM586_09600.
6) New starting compound: 2-Oxobutanoate <=> (S)-2-Aceto-2-hydroxybutanoate. Pyruvate + 2-Oxobutanoate <=> (S)-2-Aceto-2-hydroxybutanoate + CO2 (R08648, EC 2.2.1.6). Catalysed by acetolactate synthase I/II/III large subunit: AM586_05690, AM586_20110; acetolactate synthase I/III small subunit: AM586_20105.
7) (S)-2-Aceto-2-hydroxybutanoate <=> (R)-3-Hydroxy-3-methyl-2-oxopentanoate (R05069, EC 1.1.1.86). Catalysed by ketol-acid reductoisomerase: AM586_20100.
8) (R)-3-Hydroxy-3-methyl-2-oxopentanoate <=> (R)-2,3-Dihydroxy-3-methylpentanoate. (R)-2,3-Dihydroxy-3-methylpentanoate + NADP+ <=> (R)-3-Hydroxy-3-methyl-2-oxopentanoate + NADPH + H+ (R05068, EC 1.1.1.86). Catalysed by ketol-acid reductoisomerase: AM586_20100.
9) (R)-2,3-Dihydroxy-3-methylpentanoate <=> (S)-3-Methyl-2-oxopentanoic acid. (R)-2,3-Dihydroxy-3-methylpentanoate <=> (S)-3-Methyl-2-oxopentanoic acid + H2O (R05070, EC 4.2.1.9). Catalysed by dihydroxy-acid dehydratase: AM586_22935.
10) (S)-3-Methyl-2-oxopentanoic acid <=> L-Isoleucine. L-Isoleucine + 2-Oxoglutarate <=> (S)-3-Methyl-2-oxopentanoic acid + L-Glutamate (R02199, EC 2.6.1.42). Catalysed by branched-chain amino acid aminotransferase: AM586_09600.

## Heme biosynthesis, plants and bacteria, glutamate => heme (module M00121, complete in this genome)
1) L-Glutamate <=> L-Glutamyl-tRNA(Glu). tRNA(Glu) + L-Glutamate + ATP <=> L-Glutamyl-tRNA(Glu) + Diphosphate + AMP (R05578, EC 6.1.1.17). Catalysed by glutamyl-tRNA synthetase: AM586_19170.
2) L-Glutamyl-tRNA(Glu) <=> (S)-4-Amino-5-oxopentanoate. L-Glutamyl-tRNA(Glu) + NADPH + H+ <=> (S)-4-Amino-5-oxopentanoate + tRNA(Glu) + NADP+ (R04109, EC 1.2.1.70). Catalysed by glutamyl-tRNA reductase: AM586_01510.
3) (S)-4-Amino-5-oxopentanoate <=> 5-Aminolevulinate. 5-Aminolevulinate <=> (S)-4-Amino-5-oxopentanoate (R02272, EC 5.4.3.8). Catalysed by glutamate-1-semialdehyde 2,1-aminomutase: AM586_24340.
4) 5-Aminolevulinate <=> Porphobilinogen. 2 5-Aminolevulinate <=> Porphobilinogen + 2 H2O (R00036, EC 4.2.1.24). Catalysed by porphobilinogen synthase: AM586_02865.
5) Porphobilinogen <=> Hydroxymethylbilane. 4 Porphobilinogen + H2O <=> Hydroxymethylbilane + 4 Ammonia (R00084, EC 2.5.1.61). Catalysed by hydroxymethylbilane synthase: AM586_10055.
6) Hydroxymethylbilane <=> Uroporphyrinogen III. Hydroxymethylbilane <=> Uroporphyrinogen III + H2O (R03165, EC 4.2.1.75). Catalysed by uroporphyrinogen-III synthase: AM586_10060.
7) Uroporphyrinogen III <=> Coproporphyrinogen III. Uroporphyrinogen III <=> Coproporphyrinogen III + 4 CO2 (R03197, EC 4.1.1.37). Catalysed by uroporphyrinogen decarboxylase: AM586_00365.
8) Coproporphyrinogen III <=> Protoporphyrinogen IX. Coproporphyrinogen III + Oxygen <=> Protoporphyrinogen IX + 2 CO2 + 2 H2O (R03220, EC 1.3.3.3). Catalysed by coproporphyrinogen III oxidase: AM586_23595. Alternatively: Coproporphyrinogen III + 2 S-Adenosyl-L-methionine <=> Protoporphyrinogen IX + 2 CO2 + 2 L-Methionine + 2 5'-Deoxyadenosine (R06895, EC 1.3.98.3). Catalysed by oxygen-independent coproporphyrinogen III oxidase: AM586_18455.
9) Protoporphyrinogen IX => Protoporphyrin. Protoporphyrinogen IX + 3 Acceptor <=> Protoporphyrin + 3 Reduced acceptor (R12605, EC 1.3.99.-). Catalysed by protoporphyrinogen IX oxidase: AM586_25865.
10) Protoporphyrin <=> Heme. Protoporphyrin + Fe2+ <=> Heme + 2 H+ (R00310, EC 4.98.1.1). Catalysed by protoporphyrin/coproporphyrin ferrochelatase: AM586_25685.

## Riboflavin biosynthesis, plants and bacteria, GTP => riboflavin/FMN/FAD (module M00125, complete in this genome)
1) GTP <=> 2,5-Diamino-6-(5-phospho-D-ribosylamino)pyrimidin-4(3H)-one. GTP + 4 H2O <=> Formate + 2,5-Diamino-6-(5-phospho-D-ribosylamino)pyrimidin-4(3H)-one + 2 Orthophosphate (R00425, EC 3.5.4.25). Catalysed by GTP cyclohydrolase II: AM586_19765; 3,4-dihydroxy 2-butanone 4-phosphate synthase / GTP cyclohydrolase II: AM586_09415.
2) 2,5-Diamino-6-(5-phospho-D-ribosylamino)pyrimidin-4(3H)-one <=> 5-Amino-6-(5'-phosphoribosylamino)uracil. 2,5-Diamino-6-(5-phospho-D-ribosylamino)pyrimidin-4(3H)-one + H2O <=> 5-Amino-6-(5'-phosphoribosylamino)uracil + Ammonia (R03459, EC 3.5.4.26). Catalysed by diaminohydroxyphosphoribosylaminopyrimidine deaminase / 5-amino-6-(5-phosphoribosylamino)uracil reductase: AM586_09395.
3) 5-Amino-6-(5'-phosphoribosylamino)uracil <=> 5-Amino-6-(5'-phospho-D-ribitylamino)uracil. 5-Amino-6-(5'-phospho-D-ribitylamino)uracil + NADP+ <=> 5-Amino-6-(5'-phosphoribosylamino)uracil + NADPH + H+ (R03458, EC 1.1.1.193). Catalysed by diaminohydroxyphosphoribosylaminopyrimidine deaminase / 5-amino-6-(5-phosphoribosylamino)uracil reductase: AM586_09395.
4) 5-Amino-6-(5'-phospho-D-ribitylamino)uracil <=> 5-Amino-6-(1-D-ribitylamino)uracil. 5-Amino-6-(5'-phospho-D-ribitylamino)uracil + H2O <=> 5-Amino-6-(1-D-ribitylamino)uracil + Orthophosphate (R07280, EC 3.1.3.104). Catalysed by FMN hydrolase / 5-amino-6-(5-phospho-D-ribitylamino)uracil phosphatase: AM586_25915.
5) New starting compound: D-Ribulose 5-phosphate <=> L-3,4-Dihydroxybutan-2-one 4-phosphate. D-Ribulose 5-phosphate <=> L-3,4-Dihydroxybutan-2-one 4-phosphate + Formate (R07281, EC 4.1.99.12). Catalysed by 3,4-dihydroxy 2-butanone 4-phosphate synthase: AM586_25725; 3,4-dihydroxy 2-butanone 4-phosphate synthase / GTP cyclohydrolase II: AM586_09415.
6) 5-Amino-6-(1-D-ribitylamino)uracil + L-3,4-Dihydroxybutan-2-one 4-phosphate <=> 6,7-Dimethyl-8-(D-ribityl)lumazine. 5-Amino-6-(1-D-ribitylamino)uracil + L-3,4-Dihydroxybutan-2-one 4-phosphate <=> 6,7-Dimethyl-8-(D-ribityl)lumazine + 2 H2O + Orthophosphate (R04457, EC 2.5.1.78). Catalysed by 6,7-dimethyl-8-ribityllumazine synthase: AM586_09420.
7) 6,7-Dimethyl-8-(D-ribityl)lumazine <=> Riboflavin. 2 6,7-Dimethyl-8-(D-ribityl)lumazine <=> Riboflavin + 5-Amino-6-(1-D-ribitylamino)uracil (R00066, EC 2.5.1.9). Catalysed by riboflavin synthase: AM586_09400.
8) Riboflavin <=> FMN. ATP + Riboflavin <=> ADP + FMN (R00549, EC 2.7.1.26). Catalysed by riboflavin kinase / FMN adenylyltransferase: AM586_22645.
9) FMN <=> FAD. ATP + FMN <=> Diphosphate + FAD (R00161, EC 2.7.7.2). Catalysed by riboflavin kinase / FMN adenylyltransferase: AM586_22645.

## Histidine biosynthesis, PRPP => histidine (module M00026, complete in this genome)
1) 5-Phospho-alpha-D-ribose 1-diphosphate <=> 1-(5-Phospho-D-ribosyl)-ATP. 1-(5-Phospho-D-ribosyl)-ATP + Diphosphate <=> ATP + 5-Phospho-alpha-D-ribose 1-diphosphate (R01071, EC 2.4.2.17). Catalysed by ATP phosphoribosyltransferase: hisG (AM586_00465); ATP phosphoribosyltransferase regulatory subunit: hisZ (AM586_20440).
2) 1-(5-Phospho-D-ribosyl)-ATP <=> Phosphoribosyl-AMP. 1-(5-Phospho-D-ribosyl)-ATP + H2O <=> Phosphoribosyl-AMP + Diphosphate (R04035, EC 3.6.1.31). Catalysed by phosphoribosyl-ATP pyrophosphohydrolase: AM586_00420.
3) Phosphoribosyl-AMP <=> 5-(5-Phospho-D-ribosylaminoformimino)-1-(5-phosphoribosyl)-imidazole-4-carboxamide. Phosphoribosyl-AMP + H2O <=> 5-(5-Phospho-D-ribosylaminoformimino)-1-(5-phosphoribosyl)-imidazole-4-carboxamide (R04037, EC 3.5.4.19). Catalysed by phosphoribosyl-AMP cyclohydrolase: AM586_00425.
4) 5-(5-Phospho-D-ribosylaminoformimino)-1-(5-phosphoribosyl)-imidazole-4-carboxamide <=> N-(5'-Phospho-D-1'-ribulosylformimino)-5-amino-1-(5''-phospho-D-ribosyl)-4-imidazolecarboxamide (R04640, EC 5.3.1.16). Catalysed by phosphoribosylformimino-5-aminoimidazole carboxamide ribotide isomerase: AM586_00435.
5) N-(5'-Phospho-D-1'-ribulosylformimino)-5-amino-1-(5''-phospho-D-ribosyl)-4-imidazolecarboxamide <=> D-erythro-1-(Imidazol-4-yl)glycerol 3-phosphate. N-(5'-Phospho-D-1'-ribulosylformimino)-5-amino-1-(5''-phospho-D-ribosyl)-4-imidazolecarboxamide + L-Glutamine <=> D-erythro-1-(Imidazol-4-yl)glycerol 3-phosphate + 1-(5'-Phosphoribosyl)-5-amino-4-imidazolecarboxamide + L-Glutamate (R04558, EC 4.3.2.10). Catalysed by imidazole glycerol-phosphate synthase subunit HisF: AM586_00430; imidazole glycerol-phosphate synthase subunit HisH: hisH (AM586_00440).
6) D-erythro-1-(Imidazol-4-yl)glycerol 3-phosphate <=> 3-(Imidazol-4-yl)-2-oxopropyl phosphate. D-erythro-1-(Imidazol-4-yl)glycerol 3-phosphate <=> 3-(Imidazol-4-yl)-2-oxopropyl phosphate + H2O (R03457, EC 4.2.1.19). Catalysed by imidazoleglycerol-phosphate dehydratase: AM586_00445.
7) 3-(Imidazol-4-yl)-2-oxopropyl phosphate <=> L-Histidinol phosphate. L-Histidinol phosphate + 2-Oxoglutarate <=> 3-(Imidazol-4-yl)-2-oxopropyl phosphate + L-Glutamate (R03243, EC 2.6.1.9). Catalysed by histidinol-phosphate aminotransferase: AM586_00450, AM586_08280.
8) L-Histidinol phosphate <=> L-Histidinol. Reaction R03013. No gene is listed for this step.
9) L-Histidinol <=> L-Histidinal. L-Histidinol + NAD+ <=> L-Histidinal + NADH + H+ (R03012, EC 1.1.1.23). Catalysed by histidinol dehydrogenase: AM586_00460.
10) L-Histidinal <=> L-Histidine. L-Histidinal + H2O + NAD+ <=> L-Histidine + NADH + H+ (R01163, EC 1.1.1.23). Catalysed by histidinol dehydrogenase: AM586_00460.

## Ubiquinone biosynthesis, prokaryotes, chorismate (+ polyprenyl-PP) => ubiquinol (module M00117, complete in this genome)
1) Chorismate <=> 4-Hydroxybenzoate. 4-Hydroxybenzoate + Pyruvate <=> Chorismate (R01302, EC 4.1.3.40). Catalysed by chorismate lyase: AM586_24380.
2) 4-Hydroxybenzoate + all-trans-Polyprenyl diphosphate <=> 4-Hydroxy-3-polyprenylbenzoate. all-trans-Polyprenyl diphosphate + 4-Hydroxybenzoate <=> 4-Hydroxy-3-polyprenylbenzoate + Diphosphate (R05000, EC 2.5.1.39). Catalysed by 4-hydroxybenzoate polyprenyltransferase: AM586_05435.
3) 4-Hydroxy-3-polyprenylbenzoate <=> 2-Polyprenylphenol. 2-Polyprenylphenol + CO2 <=> 4-Hydroxy-3-polyprenylbenzoate (R04985, EC 4.1.1.98). Catalysed by 4-hydroxy-3-polyprenylbenzoate decarboxylase: AM586_09435; flavin prenyltransferase: AM586_00580.
4) 2-Polyprenylphenol <=> 2-Polyprenyl-6-hydroxyphenol. 2-Polyprenylphenol + NADPH + H+ + Oxygen <=> 2-Polyprenyl-6-hydroxyphenol + NADP+ + H2O (R08768, EC 1.14.13.240). Catalysed by 2-polyprenylphenol 6-hydroxylase: AM586_04375.
5) 2-Polyprenyl-6-hydroxyphenol <=> 2-Polyprenyl-6-methoxyphenol. 2-Polyprenyl-6-hydroxyphenol + S-Adenosyl-L-methionine <=> 2-Polyprenyl-6-methoxyphenol + S-Adenosyl-L-homocysteine (R08769, EC 2.1.1.222). Catalysed by 2-polyprenyl-6-hydroxyphenyl methylase / 3-demethylubiquinone-9 3-methyltransferase: AM586_08250.
6) 2-Polyprenyl-6-methoxyphenol <=> 2-Methoxy-6-all-trans-polyprenyl-1,4-benzoquinol. 2-Polyprenyl-6-methoxyphenol + Oxygen <=> 2-Methoxy-6-all-trans-polyprenyl-1,4-benzoquinol + H2O (R12658, EC 1.14.13.-). Catalysed by 2-octaprenyl-6-methoxyphenol hydroxylase: AM586_25975.
7) 2-Methoxy-6-all-trans-polyprenyl-1,4-benzoquinol <=> 5-Methoxy-2-methyl-3-(all-trans-polyprenyl)benzene-1,4-diol. S-Adenosyl-L-methionine + 2-Methoxy-6-all-trans-polyprenyl-1,4-benzoquinol <=> S-Adenosyl-L-homocysteine + 5-Methoxy-2-methyl-3-(all-trans-polyprenyl)benzene-1,4-diol (R09737, EC 2.1.1.201). Catalysed by demethylmenaquinone methyltransferase / 2-methoxy-6-polyprenyl-1,4-benzoquinol methylase: AM586_03630.
8) 5-Methoxy-2-methyl-3-(all-trans-polyprenyl)benzene-1,4-diol <=> 3-Demethylubiquinol. 5-Methoxy-2-methyl-3-(all-trans-polyprenyl)benzene-1,4-diol + Reduced acceptor + Oxygen <=> 3-Demethylubiquinol + Acceptor + H2O (R12067, EC 1.14.99.60). Catalysed by 3-demethoxyubiquinol 3-hydroxylase: AM586_00310, AM586_04995.
9) 3-Demethylubiquinol <=> Ubiquinol. S-Adenosyl-L-methionine + 3-Demethylubiquinol <=> S-Adenosyl-L-homocysteine + Ubiquinol (R12657, EC 2.1.1.64). Catalysed by 2-polyprenyl-6-hydroxyphenyl methylase / 3-demethylubiquinone-9 3-methyltransferase: AM586_08250.

## Shikimate pathway, phosphoenolpyruvate + erythrose-4P => chorismate (module M00022, complete in this genome)
1) Phosphoenolpyruvate + D-Erythrose 4-phosphate <=> 2-Dehydro-3-deoxy-D-arabino-heptonate 7-phosphate. Phosphoenolpyruvate + D-Erythrose 4-phosphate + H2O <=> 2-Dehydro-3-deoxy-D-arabino-heptonate 7-phosphate + Orthophosphate (R01826, EC 2.5.1.54). Catalysed by 3-deoxy-7-phosphoheptulonate synthase: AM586_06645, AM586_23940.
2) 2-Dehydro-3-deoxy-D-arabino-heptonate 7-phosphate <=> 3-Dehydroquinate. 2-Dehydro-3-deoxy-D-arabino-heptonate 7-phosphate <=> 3-Dehydroquinate + Orthophosphate (R03083, EC 4.2.3.4). Catalysed by shikimate kinase / 3-dehydroquinate synthase: AM586_02980.
3) 3-Dehydroquinate <=> 3-Dehydroshikimate. 3-Dehydroquinate <=> 3-Dehydroshikimate + H2O (R03084, EC 4.2.1.10). Catalysed by 3-dehydroquinate dehydratase II: AM586_24405.
4) 3-Dehydroshikimate <=> Shikimate. Shikimate + NADP+ <=> 3-Dehydroshikimate + NADPH + H+ (R02413, EC 1.1.1.25). Catalysed by shikimate dehydrogenase: aroE (AM586_24365).
5) Shikimate <=> Shikimate 3-phosphate. ATP + Shikimate <=> ADP + Shikimate 3-phosphate (R02412, EC 2.7.1.71). Catalysed by shikimate kinase / 3-dehydroquinate synthase: AM586_02980.
6) Shikimate 3-phosphate <=> 5-O-(1-Carboxyvinyl)-3-phosphoshikimate. Phosphoenolpyruvate + Shikimate 3-phosphate <=> Orthophosphate + 5-O-(1-Carboxyvinyl)-3-phosphoshikimate (R03460, EC 2.5.1.19). Catalysed by 3-phosphoshikimate 1-carboxyvinyltransferase: AM586_08290.
7) 5-O-(1-Carboxyvinyl)-3-phosphoshikimate <=> Chorismate. 5-O-(1-Carboxyvinyl)-3-phosphoshikimate <=> Chorismate + Orthophosphate (R01714, EC 4.2.3.5). Catalysed by chorismate synthase: AM586_13790.

## Tryptophan biosynthesis, chorismate => tryptophan (module M00023, complete in this genome)
1) Chorismate <=> Anthranilate. Chorismate + Ammonia <=> Anthranilate + Pyruvate + H2O (R00985, EC 4.1.3.27). Catalysed by anthranilate synthase component I: AM586_04430; anthranilate synthase component II: AM586_04425. Alternatively: Chorismate + L-Glutamine <=> Anthranilate + Pyruvate + L-Glutamate (R00986, EC 4.1.3.27). Catalysed by anthranilate synthase component I: AM586_04430; anthranilate synthase component II: AM586_04425.
2) Anthranilate <=> N-(5-Phospho-D-ribosyl)anthranilate. N-(5-Phospho-D-ribosyl)anthranilate + Diphosphate <=> Anthranilate + 5-Phospho-alpha-D-ribose 1-diphosphate (R01073, EC 2.4.2.18). Catalysed by anthranilate phosphoribosyltransferase: trpD (AM586_04420).
3) N-(5-Phospho-D-ribosyl)anthranilate <=> 1-(2-Carboxyphenylamino)-1-deoxy-D-ribulose 5-phosphate (R03509, EC 5.3.1.24). Catalysed by phosphoribosylanthranilate isomerase: AM586_21170.
4) 1-(2-Carboxyphenylamino)-1-deoxy-D-ribulose 5-phosphate <=> Indoleglycerol phosphate. 1-(2-Carboxyphenylamino)-1-deoxy-D-ribulose 5-phosphate <=> Indoleglycerol phosphate + CO2 + H2O (R03508, EC 4.1.1.48). Catalysed by indole-3-glycerol phosphate synthase: trpC (AM586_04410).
5) Indoleglycerol phosphate <=> L-Tryptophan. L-Serine + Indoleglycerol phosphate <=> L-Tryptophan + D-Glyceraldehyde 3-phosphate + H2O (R02722, EC 4.2.1.20). Catalysed by tryptophan synthase alpha chain: AM586_21160; tryptophan synthase beta chain: AM586_21165.

## Glyoxylate cycle (module M00012, complete in this genome)
1) Acetyl-CoA + Oxaloacetate <=> Citrate. Citrate + CoA <=> Acetyl-CoA + H2O + Oxaloacetate (R00351, EC 2.3.3.1, 2.3.3.5). Catalysed by citrate synthase: gltA (AM586_20775), AM586_27395; 2-methylcitrate synthase: AM586_08950.
2) Citrate <=> cis-Aconitate. Citrate <=> cis-Aconitate + H2O (R01325, EC 4.2.1.3). Catalysed by aconitate hydratase: acnA (AM586_20825).
3) cis-Aconitate <=> Isocitrate. Isocitrate <=> cis-Aconitate + H2O (R01900, EC 4.2.1.3). Catalysed by aconitate hydratase: acnA.
4) Isocitrate <=> Glyoxylate. Isocitrate <=> Succinate + Glyoxylate (R00479, EC 4.1.3.1). Catalysed by isocitrate/methylisocitrate lyase: AM586_16885, AM586_18995.
5) Acetyl-CoA + Glyoxylate <=> (S)-Malate. (S)-Malate + CoA <=> Acetyl-CoA + H2O + Glyoxylate (R00472, EC 2.3.3.9). Catalysed by malate synthase: AM586_13830.
6) (S)-Malate <=> Oxaloacetate. (S)-Malate + NAD+ <=> Oxaloacetate + NADH + H+ (R00342, EC 1.1.1.37). Catalysed by malate dehydrogenase: AM586_20810.

## Threonine biosynthesis, aspartate => homoserine => threonine (module M00018, complete in this genome)
1) L-Aspartate <=> 4-Phospho-L-aspartate. ATP + L-Aspartate <=> ADP + 4-Phospho-L-aspartate (R00480, EC 2.7.2.4). Catalysed by aspartate kinase: AM586_11140.
2) 4-Phospho-L-aspartate <=> L-Aspartate 4-semialdehyde. L-Aspartate 4-semialdehyde + Orthophosphate + NADP+ <=> 4-Phospho-L-aspartate + NADPH + H+ (R02291, EC 1.2.1.11). Catalysed by aspartate-semialdehyde dehydrogenase: AM586_21185.
3) L-Aspartate 4-semialdehyde <=> L-Homoserine. L-Homoserine + NAD+ <=> L-Aspartate 4-semialdehyde + NADH + H+ (R01773, EC 1.1.1.3). Catalysed by homoserine dehydrogenase: AM586_21010. Alternatively: L-Homoserine + NADP+ <=> L-Aspartate 4-semialdehyde + NADPH + H+ (R01775, EC 1.1.1.3). Catalysed by homoserine dehydrogenase: AM586_21010.
4) L-Homoserine <=> O-Phospho-L-homoserine. ATP + L-Homoserine <=> ADP + O-Phospho-L-homoserine (R01771, EC 2.7.1.39). Catalysed by homoserine kinase type II: AM586_05210.
5) O-Phospho-L-homoserine <=> L-Threonine. O-Phospho-L-homoserine + H2O <=> L-Threonine + Orthophosphate (R01466, EC 4.2.3.1). Catalysed by threonine synthase: AM586_14310.

## Lycopene biosynthesis, geranylgeranyl-PP => lycopene (module M00097, complete in this genome)
1) Geranylgeranyl diphosphate <=> Prephytoene diphosphate. 2 Geranylgeranyl diphosphate <=> Diphosphate + Prephytoene diphosphate (R02065, EC 2.5.1.32). Catalysed by 15-cis-phytoene synthase: AM586_05630, AM586_14380.
2) Prephytoene diphosphate <=> 15-cis-Phytoene. Prephytoene diphosphate <=> Diphosphate + 15-cis-Phytoene (R04218, EC 2.5.1.32). Catalysed by 15-cis-phytoene synthase: AM586_05630, AM586_14380.
3) 15-cis-Phytoene <=> 15,9'-dicis-Phytofluene. Reaction R09653. No gene is listed for this step.
4) 15,9'-dicis-Phytofluene <=> 9,15,9'-tricis-zeta-Carotene. Reaction R09654. No gene is listed for this step.
5) 9,15,9'-tricis-zeta-Carotene <=> 9,9'-dicis-zeta-Carotene. Reaction R09655. No gene is listed for this step.
6) 9,9'-dicis-zeta-Carotene <=> 7,9,9'-tricis-Neurosporene. Reaction R09656. No gene is listed for this step.
7) 7,9,9'-tricis-Neurosporene <=> 7,9,7',9'-tetracis-Lycopene. Reaction R09658. No gene is listed for this step.
8) 7,9,7',9'-tetracis-Lycopene <=> Lycopene. Reaction R07512. No gene is listed for this step.
9) From the product of step 2: 15-cis-Phytoene <=> all-trans-Phytofluene. 15-cis-Phytoene + Acceptor <=> all-trans-Phytofluene + Reduced acceptor (R09692, EC 1.3.99.28, 1.3.99.29, 1.3.99.31). Catalysed by phytoene desaturase: AM586_05625.
10) all-trans-Phytofluene <=> all-trans-zeta-Carotene. all-trans-Phytofluene + Acceptor <=> all-trans-zeta-Carotene + Reduced acceptor (R04787, EC 1.3.99.28, 1.3.99.29, 1.3.99.31). Catalysed by phytoene desaturase: AM586_05625.
11) all-trans-zeta-Carotene <=> all-trans-Neurosporene. all-trans-zeta-Carotene + Reduced acceptor + Oxygen <=> all-trans-Neurosporene + 2 H2O + Acceptor (R04798, EC 1.3.99.26, 1.3.99.28, 1.3.99.31). Catalysed by phytoene desaturase: AM586_05625.
12) all-trans-Neurosporene <=> Lycopene. all-trans-Neurosporene + Reduced acceptor + Oxygen <=> Lycopene + Acceptor + 2 H2O (R04800, EC 1.3.99.26, 1.3.99.31). Catalysed by phytoene desaturase: AM586_05625.

## Leucine biosynthesis, 2-oxoisovalerate => 2-oxoisocaproate (module M00432, complete in this genome)
1) 3-Methyl-2-oxobutanoic acid + Acetyl-CoA <=> alpha-Isopropylmalate. alpha-Isopropylmalate + CoA <=> Acetyl-CoA + 3-Methyl-2-oxobutanoic acid + H2O (R01213, EC 2.3.3.13). Catalysed by 2-isopropylmalate synthase: AM586_10580.
2) alpha-Isopropylmalate <=> (2R,3S)-3-Isopropylmalate. alpha-Isopropylmalate <=> 2-Isopropylmaleate + H2O (R03968, EC 4.2.1.33). Catalysed by 3-isopropylmalate/(R)-2-methylmalate dehydratase large subunit: AM586_15080, AM586_21200; 3-isopropylmalate/(R)-2-methylmalate dehydratase small subunit: AM586_15085, AM586_21195. Then: (2R,3S)-3-Isopropylmalate <=> 2-Isopropylmaleate + H2O (R04001, EC 4.2.1.33). Catalysed by 3-isopropylmalate/(R)-2-methylmalate dehydratase large subunit: AM586_15080, AM586_21200; 3-isopropylmalate/(R)-2-methylmalate dehydratase small subunit: AM586_15085, AM586_21195.
3) (2R,3S)-3-Isopropylmalate => 4-Methyl-2-oxopentanoate. (2R,3S)-3-Isopropylmalate + NAD+ <=> (2S)-2-Isopropyl-3-oxosuccinate + NADH + H+ (R04426, EC 1.1.1.85). Catalysed by 3-isopropylmalate dehydrogenase: AM586_21190. Then: 4-Methyl-2-oxopentanoate + CO2 <=> (2S)-2-Isopropyl-3-oxosuccinate (R01652). Non-enzymatic.

## dTDP-L-Rha biosynthesis, Glc-1P => dTDP-L-Rha (module M00793, complete in this genome)
1) D-Glucose 1-phosphate <=> dTDP-glucose. dTTP + D-Glucose 1-phosphate <=> Diphosphate + dTDP-glucose (R02328, EC 2.7.7.24). Catalysed by glucose-1-phosphate thymidylyltransferase: AM586_22510.
2) dTDP-glucose <=> dTDP-4-oxo-6-deoxy-D-glucose. dTDP-glucose <=> dTDP-4-oxo-6-deoxy-D-glucose + H2O (R06513, EC 4.2.1.46). Catalysed by dTDP-glucose 4,6-dehydratase: AM586_22520.
3) dTDP-4-oxo-6-deoxy-D-glucose <=> dTDP-4-dehydro-beta-L-rhamnose (R06514, EC 5.1.3.13). Catalysed by dTDP-4-dehydrorhamnose 3,5-epimerase: AM586_22505.
4) dTDP-4-dehydro-beta-L-rhamnose <=> dTDP-L-rhamnose. dTDP-L-rhamnose + NADP+ <=> dTDP-4-dehydro-beta-L-rhamnose + NADPH + H+ (R02777, EC 1.1.1.133). Catalysed by dTDP-4-dehydrorhamnose reductase: AM586_07630, AM586_22515, AM586_23680.

## Phenylalanine biosynthesis, chorismate => phenylpyruvate => phenylalanine (module M00024, complete in this genome)
1) Chorismate <=> Prephenate (R01715, EC 5.4.99.5). Catalysed by chorismate mutase / prephenate dehydratase: AM586_08275.
2) Prephenate <=> Phenylpyruvate. Prephenate <=> Phenylpyruvate + H2O + CO2 (R01373, EC 4.2.1.51). Catalysed by chorismate mutase / prephenate dehydratase: AM586_08275.
3) Phenylpyruvate <=> L-Phenylalanine. L-Phenylalanine + 2-Oxoglutarate <=> Phenylpyruvate + L-Glutamate (R00694, EC 2.6.1.1, 2.6.1.57, 2.6.1.9). Catalysed by aspartate aminotransferase: AM586_18125; histidinol-phosphate aminotransferase: AM586_00450, AM586_08280; aromatic-amino-acid transaminase: AM586_20370.

## Cysteine biosynthesis, serine => cysteine (module M00021, complete in this genome)
1) L-Serine <=> O-Acetyl-L-serine. L-Serine + Acetyl-CoA <=> O-Acetyl-L-serine + CoA (R00586, EC 2.3.1.30). Catalysed by serine O-acetyltransferase: AM586_11075, AM586_25810.
2) O-Acetyl-L-serine + Hydrogen sulfide <=> L-Cysteine. O-Acetyl-L-serine + Hydrogen sulfide <=> L-Cysteine + Acetate (R00897, EC 2.5.1.47). Catalysed by cysteine synthase: AM586_25215.

## Photorespiration (module M00532, partly present)
1) D-Ribulose 1,5-bisphosphate <=> 2-Phosphoglycolate + 3-Phospho-D-glycerate. Reaction R03140. No gene is listed for this step.
2) 2-Phosphoglycolate <=> Glycolate. 2-Phosphoglycolate + H2O <=> Glycolate + Orthophosphate (R01334, EC 3.1.3.18). Catalysed by phosphoglycolate phosphatase: AM586_00040, AM586_04435, AM586_22560.
3) Glycolate + Oxygen <=> Glyoxylate + Hydrogen peroxide (R00475, EC 1.1.3.15). Catalysed by glycolate dehydrogenase FAD-linked subunit: AM586_05325, AM586_05380; glycolate dehydrogenase FAD-binding subunit: glcE (AM586_05330), glcE (AM586_05375); glycolate dehydrogenase iron-sulfur subunit: glcF (AM586_05335), glcF (AM586_05370).
4) Hydrogen peroxide <=> Oxygen. 2 Hydrogen peroxide <=> Oxygen + 2 H2O (R00009, EC 1.11.1.6). Catalysed by catalase: AM586_00225, AM586_03990, AM586_04290.
5) From the product of step 3: Glyoxylate + L-Glutamate <=> 2-Oxoglutarate + Glycine. Glycine + 2-Oxoglutarate <=> Glyoxylate + L-Glutamate (R00372, EC 2.6.1.44, 2.6.1.-). Catalysed by alanine-glyoxylate transaminase / serine-glyoxylate transaminase / serine-pyruvate transaminase: AM586_16390; 2-aminoadipate transaminase: AM586_19375.
Alternative to step 5: Glyoxylate => Glycine. L-Alanine + Glyoxylate <=> Pyruvate + Glycine (R00369, EC 2.6.1.44, 2.6.1.-). Catalysed by alanine-glyoxylate transaminase / serine-glyoxylate transaminase / serine-pyruvate transaminase: AM586_16390; 2-aminoadipate transaminase: AM586_19375.
6) Glycine <=> L-Serine. 5,10-Methylenetetrahydrofolate + Glycine + H2O <=> Tetrahydrofolate + L-Serine (R00945, EC 2.1.2.1). Catalysed by glycine hydroxymethyltransferase: glyA (AM586_09360).
7) L-Serine + Glyoxylate <=> Hydroxypyruvate + Glycine (R00588, EC 2.6.1.45). Catalysed by alanine-glyoxylate transaminase / serine-glyoxylate transaminase / serine-pyruvate transaminase: AM586_16390.
8) Hydroxypyruvate <=> D-Glycerate. D-Glycerate + NAD+ <=> Hydroxypyruvate + NADH + H+ (R01388, EC 1.1.1.29, 1.1.1.81). Catalysed by glycerate dehydrogenase: AM586_12110; glyoxylate/hydroxypyruvate reductase: AM586_00810, AM586_11445. Alternatively: D-Glycerate + NADP+ <=> Hydroxypyruvate + NADPH + H+ (R01392, EC 1.1.1.79, 1.1.1.81). Catalysed by glyoxylate/hydroxypyruvate reductase: AM586_00810, AM586_11445.
9) D-Glycerate <=> 3-Phospho-D-glycerate. Reaction R01514. No gene is listed for this step.
10) From the product of step 7: Glycine <=> Ammonia. Glycine + Tetrahydrofolate + NAD+ <=> 5,10-Methylenetetrahydrofolate + Ammonia + CO2 + NADH + H+ (R01221, EC 1.4.1.27). Catalysed by glycine cleavage system P protein (glycine dehydrogenase): AM586_17710; dihydrolipoyl dehydrogenase: AM586_00350, AM586_15560, AM586_20610, AM586_23090; glycine cleavage system T protein (aminomethyltransferase): AM586_17700; glycine cleavage system H protein: AM586_17705.

## C5 isoprenoid biosynthesis, non-mevalonate pathway (module M00096, partly present)
1) D-Glyceraldehyde 3-phosphate + Pyruvate <=> 1-Deoxy-D-xylulose 5-phosphate. Pyruvate + D-Glyceraldehyde 3-phosphate <=> 1-Deoxy-D-xylulose 5-phosphate + CO2 (R05636, EC 2.2.1.7). Catalysed by 1-deoxy-D-xylulose-5-phosphate synthase: AM586_05270.
